# Purine metabolism - Amycolatopsis sp. cg5
KEGG pathway amyo00230
Organism: Amycolatopsis sp. cg5
Genes are placed on KEGG's reference pathway by orthology. The organism may not use every step.
Only part of this genome's gene assignments is listed here.
Class: Metabolism > Nucleotide metabolism

Reactions
5-Phospho-alpha-D-ribose 1-diphosphate + L-Glutamine => 5-Phosphoribosylamine. 5-Phosphoribosylamine + Diphosphate + L-Glutamate <=> L-Glutamine + 5-Phospho-alpha-D-ribose 1-diphosphate + H2O (R01072, EC 2.4.2.14). Catalysed by amidophosphoribosyltransferase: purF (AB5J62_41490).
5'-Phosphoribosyl-N-formylglycinamide => 2-(Formamido)-N1-(5'-phosphoribosyl)acetamidine. ATP + 5'-Phosphoribosyl-N-formylglycinamide + L-Glutamine + H2O <=> ADP + Orthophosphate + 2-(Formamido)-N1-(5'-phosphoribosyl)acetamidine + L-Glutamate (R04463, EC 6.3.5.3). Catalysed by phosphoribosylformylglycinamidine synthase subunit PurL: purL (AB5J62_41410).
2-(Formamido)-N1-(5'-phosphoribosyl)acetamidine => Aminoimidazole ribotide. ATP + 2-(Formamido)-N1-(5'-phosphoribosyl)acetamidine <=> ADP + Orthophosphate + Aminoimidazole ribotide (R04208, EC 6.3.3.1). Catalysed by phosphoribosylformylglycinamidine cyclo-ligase: purM (AB5J62_41495).
1-(5'-Phosphoribosyl)-5-amino-4-imidazolecarboxamide => 1-(5'-Phosphoribosyl)-5-formamido-4-imidazolecarboxamide. 10-Formyltetrahydrofolate + 1-(5'-Phosphoribosyl)-5-amino-4-imidazolecarboxamide <=> Tetrahydrofolate + 1-(5'-Phosphoribosyl)-5-formamido-4-imidazolecarboxamide (R04560, EC 2.1.2.3). Catalysed by phosphoribosylaminoimidazolecarboxamide formyltransferase / IMP cyclohydrolase: purH (AB5J62_02965).
1-(5'-Phosphoribosyl)-5-formamido-4-imidazolecarboxamide <=> IMP. IMP + H2O <=> 1-(5'-Phosphoribosyl)-5-formamido-4-imidazolecarboxamide (R01127, EC 3.5.4.10). Catalysed by phosphoribosylaminoimidazolecarboxamide formyltransferase / IMP cyclohydrolase: purH.
Urate => 5-Hydroxyisourate. Urate + Oxygen + H2O <=> 5-Hydroxyisourate + Hydrogen peroxide (R02106, EC 1.7.3.3). Catalysed by urate oxidase: pucL (AB5J62_30695).
Allantoate <=> Urea. Allantoate + H2O <=> (S)-Ureidoglycolate + Urea (R02422, EC 3.5.3.4). Catalysed by allantoicase: alc (AB5J62_30665).
Xanthosine 5'-phosphate => GMP. ATP + Xanthosine 5'-phosphate + Ammonia <=> AMP + Diphosphate + GMP (R01230, EC 6.3.5.2). Catalysed by GMP synthase (glutamine-hydrolysing): guaA (AB5J62_02835).
Xanthosine 5'-phosphate => GMP. ATP + Xanthosine 5'-phosphate + L-Glutamine + H2O <=> AMP + Diphosphate + GMP + L-Glutamate (R01231, EC 6.3.5.2). Catalysed by GMP synthase (glutamine-hydrolysing): guaA.
Hypoxanthine => IMP. IMP + Diphosphate <=> Hypoxanthine + 5-Phospho-alpha-D-ribose 1-diphosphate (R01132, EC 2.4.2.8). Catalysed by hypoxanthine phosphoribosyltransferase: hpt (AB5J62_39615).
Xanthine => Xanthosine 5'-phosphate. Xanthosine 5'-phosphate + Diphosphate <=> Xanthine + 5-Phospho-alpha-D-ribose 1-diphosphate (R02142, EC 2.4.2.8). Catalysed by hypoxanthine phosphoribosyltransferase: hpt.
GMP => IMP. IMP + Ammonia + NADP+ <=> GMP + NADPH + H+ (R01134, EC 1.7.1.7). Catalysed by GMP reductase: AB5J62_36390.
Guanine => GMP. GMP + Diphosphate <=> Guanine + 5-Phospho-alpha-D-ribose 1-diphosphate (R01229, EC 2.4.2.8). Catalysed by hypoxanthine phosphoribosyltransferase: hpt.
Sulfate => Adenylyl sulfate. ATP + Sulfate <=> Diphosphate + Adenylyl sulfate (R00529, EC 2.7.7.4). Catalysed by sulfate adenylyltransferase subunit 2: cysD (AB5J62_09910), cysD (AB5J62_16515).

Modules complete in this genome
De novo purine biosynthesis, PRPP + glutamine => IMP (M00048)
